# De Novo Triacylglycerol Biosynthesis TG(16:1(9Z)/18:1(11Z)/18:1(9Z)) (SMP0021335, PW022210)

Organism: Homo sapiens
Category: Metabolite Pathway / Metabolic

## Summary
A triglyceride (TG, triacylglycerol, TAG, or triacylglyceride) is an ester derived from glycerol and three fatty acids. Triglycerides are the main constituents of body fat in humans and other animals, as well as vegetable fat. They are also present in the blood to enable the bidirectional transference of adipose fat and blood glucose from the liver, and are a major component of human skin oils. (Wikipedia) De novo biosynthesis of triglycerides is also known as the phosphatidic acid pathway, and it is mainly associated with the liver and adipose tissue. All membrane-localized enzymes are coloured dark green in the image. First, dihydroxyacetone phosphate (or glycerone phosphate) from glycolysis is used by the cytosolic enzyme glycerol-3-phosphate dehydrogenase [NAD(+)] to synthesize sn-glycerol 3-phosphate. Second, the mitochondrial outer membrane enzyme glycerol-3-phosphate acyltransferase esterifies an acyl-group to the sn-1 position of sn-glycerol 3-phosphate to form 1-acyl-sn-glycerol 3-phosphate (lysophosphatidic acid or LPA). The next three steps are localized to the endoplasmic reticulum membrane. The enzyme 1-acyl-sn-glycerol-3-phosphate acyltransferase converts LPA into phosphatidic acid (1,2-diacyl-sn-glycerol 3-phosphate) by esterifying an acyl-group to the sn-2 position of the glycerol backbone. Next, magnesium-dependent phosphatidate phosphatase catalyzes the conversion of phosphatidic acid into diacylglycerol. Last, the enzyme diacylglycerol O-acyltransferase synthesizes triacylglycerol from diacylglycerol and a fatty acyl-CoA.

## Reactions
1. NADH + Dihydroxyacetone phosphate + Hydrogen Ion => NAD + Glycerol 3-phosphate; enzyme: Glycerol-3-phosphate dehydrogenase [NAD(+)], cytoplasmic (GPD1)
2. Palmitoleyl-CoA + Glycerol 3-phosphate => Coenzyme A + LPA(16:1(9Z)/0:0); enzyme: Glycerol-3-phosphate acyltransferase 1, mitochondrial (GPAM)
3. LPA(16:1(9Z)/0:0) + cis-Vaccenoyl-CoA => Coenzyme A + PA(16:1(9Z)/18:1(11Z)); enzyme: 1-acyl-sn-glycerol-3-phosphate acyltransferase alpha (AGPAT1)
4. PA(16:1(9Z)/18:1(11Z)) + Water => DG(16:1(9Z)/18:1(11Z)/0:0) + Phosphate; enzyme: Phosphatidate phosphatase LPIN1 (LPIN1)
5. Oleoyl-CoA + DG(16:1(9Z)/18:1(11Z)/0:0) => Coenzyme A + TG(16:1(9Z)/18:1(11Z)/18:1(9Z)); enzyme: Diacylglycerol O-acyltransferase 1 (DGAT1)

## Linked pathways
Glycolysis via Dihydroxyacetone phosphate

## Proteins
Glycerol-3-phosphate acyltransferase 1, mitochondrial (GPAM, Q9HCL2); Glycerol-3-phosphate dehydrogenase [NAD(+)], cytoplasmic (GPD1, P21695); 1-acyl-sn-glycerol-3-phosphate acyltransferase alpha (AGPAT1, Q99943); Diacylglycerol O-acyltransferase 1 (DGAT1, O75907); Phosphatidate phosphatase LPIN1 (LPIN1, Q14693)

## Metabolites
Coenzyme A; DG(16:1(9Z)/18:1(11Z)/0:0); Dihydroxyacetone phosphate; Glycerol 3-phosphate; Hydrogen Ion; LPA(16:1(9Z)/0:0); NAD; NADH; Oleoyl-CoA; PA(16:1(9Z)/18:1(11Z)); Palmitoleyl-CoA; Phosphate; TG(16:1(9Z)/18:1(11Z)/18:1(9Z)); Water; cis-Vaccenoyl-CoA

## References
PMID 18238778, PMID 21873652, PMID 16214399, PMID 8944226, PMID 24549054, PMID 7772607, PMID 14702039, PMID 17974005